Valine, leucine, and isoleucine metabolism in Blautia nov ERR2230071
Subsystem of AGORA2 Blautia nov ERR2230071, a genome-scale metabolic model of Blautia nov ERR2230071, version 2.01. It holds 20 reactions and 14 genes.

1. (R)-2,3-Dihydroxy-3-methylpentanoate:NADP+ oxidoreductase (23DHMPO), EC 1.1.1.86
   (R)-2,3-Dihydroxy-3-methylpentanoate + NADP+ <=> (R)-3-Hydroxy-3-methyl-2-oxopentanoate + H+ + NADPH  (cytosol)
   Genes: ERR2230071.contigs.RAST.CDS.2773

2. (S)-2-Aceto-2-hydroxybutanoate isomerase (2AHBUTI), EC 1.1.1.86, 5.4.99.3
   (S)-2-Aceto-2-hydroxybutanoate <=> (R)-3-Hydroxy-3-methyl-2-oxopentanoate  (cytosol)
   Genes: ERR2230071.contigs.RAST.CDS.2773

3. dihydroxy-acid dehydratase (2,3-dihydroxy-3-methylbutanoate) (DHAD1), EC 4.2.1.9
   (R)-2,3-Dihydroxy-3-methylbutanoate => 3-methyl-2-oxobutanoate + H2O  (cytosol)
   Genes: ERR2230071.contigs.RAST.CDS.2781

4. 3-methyl-2-oxobutanoate synthase (3MOBS), EC 2.3.3.13, 4.1.3.12
   3-Carboxy-3-hydroxy-4-methylpentanoate + CoA + H+ <=> 3-methyl-2-oxobutanoate + Acetyl-CoA + H2O  (cytosol)
   Genes: ERR2230071.contigs.RAST.CDS.1138 or ERR2230071.contigs.RAST.CDS.2759

5. Valine Transaminase (VALTA), EC 2.6.1.42, 2.6.1.6
   2-Oxoglutarate + L-valine <=> 3-methyl-2-oxobutanoate + L-glutamate  (cytosol)
   Genes: ERR2230071.contigs.RAST.CDS.1029

6. Isoleucine Transaminase (ILETA), EC 2.6.1.42
   2-Oxoglutarate + L-isoleucine <=> 3-methyl-2-oxopentanoate + L-glutamate  (cytosol)
   Genes: ERR2230071.contigs.RAST.CDS.1029

7. 2-oxoisovalerate dehydrogenase (acylating; 3-methyl-2-oxopentanoate) (OIVD3), EC 1.2.1.25
   3-methyl-2-oxopentanoate + CoA + NAD+ => 2-methylbutanoyl-CoA(4-) + CO2 + NADH  (cytosol)

8. Leucine Transaminase (LEUTA), EC 2.6.1.42, 2.6.1.6, 2.6.1.67
   2-Oxoglutarate + L-leucine <=> 4-methyl-2-oxopentanoate + L-glutamate  (cytosol)
   Genes: ERR2230071.contigs.RAST.CDS.1029

9. 2-oxoisovalerate dehydrogenase (acylating; 4-methyl-2-oxopentaoate) (OIVD1r), EC 1.2.1.25
   4-methyl-2-oxopentanoate + CoA + NAD+ <=> CO2 + Isovaleryl-CoA + NADH  (cytosol)

10. Dihydroxy-acid dehydratase (2,3-dihydroxy-3-methylpentanoate) (DHAD2), EC 4.2.1.9
   (R)-2,3-Dihydroxy-3-methylpentanoate => 3-methyl-2-oxopentanoate + H2O  (cytosol)
   Genes: ERR2230071.contigs.RAST.CDS.2781

11. 3-isopropylmalate dehydrogenase (EC 1.1.1.85) (IPMDr)
   3-Carboxy-2-hydroxy-4-methylpentanoate + NAD+ <=> 3-Carboxy-4-methyl-2-oxopentanoate + H+ + NADH  (cytosol)
   Genes: ERR2230071.contigs.RAST.CDS.2782

12. 3-isopropylmalate dehydratase (IPPMIa), EC 4.2.1.33
   3-Carboxy-2-hydroxy-4-methylpentanoate <=> 2-Isopropylmaleate + H2O  (cytosol)
   Genes: ERR2230071.contigs.RAST.CDS.2770 or ERR2230071.contigs.RAST.CDS.2771 or (ERR2230071.contigs.RAST.CDS.2771 and ERR2230071.contigs.RAST.CDS.2770)

13. 2-isopropylmalate hydratase (IPPMIb), EC 4.2.1.33
   2-Isopropylmaleate + H2O <=> 3-Carboxy-3-hydroxy-4-methylpentanoate  (cytosol)
   Genes: ERR2230071.contigs.RAST.CDS.2770 or ERR2230071.contigs.RAST.CDS.2771 or (ERR2230071.contigs.RAST.CDS.2770 and ERR2230071.contigs.RAST.CDS.2771)

14. ketol-acid reductoisomerase (2,3-dihydroxy-3-methylbutanoate) (KARA1), EC 1.1.1.86
   (R)-2,3-Dihydroxy-3-methylbutanoate + NADP+ <=> (S)-2-Acetolactate + H+ + NADPH  (cytosol)
   Genes: ERR2230071.contigs.RAST.CDS.2773

15. 2-Acetolactate pyruvate-lyase (carboxylating) (ACLS_b), EC 2.2.1.6
   (S)-2-Acetolactate + Thiamine diphosphate <=> Hydroxy ethyl Thiamin diphosphate + Pyruvate  (cytosol)
   Genes: (ERR2230071.contigs.RAST.CDS.1805 or ERR2230071.contigs.RAST.CDS.2780 or ERR2230071.contigs.RAST.CDS.4318) and (ERR2230071.contigs.RAST.CDS.2774 or ERR2230071.contigs.RAST.CDS.4317)

16. (S)-2-Aceto-2-hydroxybutanoate pyruvate-lyase (carboxylating) (ACHBPL), EC 2.2.1.6
   2-Oxobutanoate + Hydroxy ethyl Thiamin diphosphate <=> (S)-2-Aceto-2-hydroxybutanoate + Thiamine diphosphate  (cytosol)
   Genes: (ERR2230071.contigs.RAST.CDS.4317 or ERR2230071.contigs.RAST.CDS.2774) and (ERR2230071.contigs.RAST.CDS.4318 or ERR2230071.contigs.RAST.CDS.1805 or ERR2230071.contigs.RAST.CDS.2780)

17. pyruvatethiamin diphosphate acetaldehydetransferase (ACLS_a), EC 2.2.1.6
   H+ + Pyruvate + Thiamine diphosphate => CO2 + Hydroxy ethyl Thiamin diphosphate  (cytosol)
   Genes: (ERR2230071.contigs.RAST.CDS.2780 or ERR2230071.contigs.RAST.CDS.1805 or ERR2230071.contigs.RAST.CDS.4318) and (ERR2230071.contigs.RAST.CDS.4317 or ERR2230071.contigs.RAST.CDS.2774)

18. (S)-2-Acetolactate isomerase (ALACI), EC 5.4.99.3, 1.1.1.86
   (S)-2-Acetolactate <=> 2-Oxo-3-hydroxyisovalerate  (cytosol)
   Genes: ERR2230071.contigs.RAST.CDS.2773

19. ketol-acid reductoisomerase (2,3-dihydroxy-3-methylbutanoate) (KARA3), EC 1.1.1.86
   (R)-2,3-Dihydroxy-3-methylbutanoate + NADP+ <=> 2-Oxo-3-hydroxyisovalerate + H+ + NADPH  (cytosol)
   Genes: ERR2230071.contigs.RAST.CDS.2773

20. methylmalonate-semialdehyde dehydrogenase (propanol) (MMSAD2), EC 1.2.1.27
   CoA + NAD+ + Propanal => H+ + NADH + Propanoyl-CoA  (cytosol)
   Genes: ERR2230071.contigs.RAST.CDS.2038

Genes: ERR2230071.contigs.RAST.CDS.2773, ERR2230071.contigs.RAST.CDS.1138, ERR2230071.contigs.RAST.CDS.2759, ERR2230071.contigs.RAST.CDS.4317, ERR2230071.contigs.RAST.CDS.2774, ERR2230071.contigs.RAST.CDS.4318, ERR2230071.contigs.RAST.CDS.1805, ERR2230071.contigs.RAST.CDS.2780, ERR2230071.contigs.RAST.CDS.2781, ERR2230071.contigs.RAST.CDS.1029, ERR2230071.contigs.RAST.CDS.2782, ERR2230071.contigs.RAST.CDS.2770, ERR2230071.contigs.RAST.CDS.2771, ERR2230071.contigs.RAST.CDS.2038